# Phosphatidylethanolamine Biosynthesis PE(20:4(5Z,8Z,11Z,14Z)-OH(20)/14:0) (SMP0127463, PW129082)

Organism: Homo sapiens
Category: Metabolic

## Reactions among these elements
1. Ethanolamine + Adenosine triphosphate => O-Phosphoethanolamine + Adenosine diphosphate + Hydrogen Ion; catalyst: Choline/ethanolamine kinase (CHKA)
2. Cytidine triphosphate + O-Phosphoethanolamine => Pyrophosphate + CDP-ethanolamine; catalyst: Ethanolamine-phosphate cytidylyltransferase (PCYT2)

## Proteins
Choline/ethanolamine kinase (CHKB, Q9Y259); Ethanolamine-phosphate cytidylyltransferase (PCYT2, Q99447); PhosphatidylSerine SYnthase; Choline/EthanolaminePhosphoTransferase

## Genes in the diagram
CHKA, PTDSS1, PISD, CEPT1

## Metabolites
Adenosine diphosphate; Adenosine triphosphate; Carbon dioxide; CDP-ethanolamine; Choline; Cytidine monophosphate; Cytidine triphosphate; Ethanolamine; Hydrogen Ion; L-Serine; O-Phosphoethanolamine; Phosphatidylcholine; Pyrophosphate

## Description
Phosphatidylethanolamines (PE) are a class of phospholipids that incorporate a phosphoric acid headgroup into a diacylglycerol backbone. They are the second most abundant phospholipid in eukaryotic cell membranes, and contrary to phosphatidylcholine, it is concentrated with phosphatidylserine in the cell membrane's inner leaflet. In Homo sapiens, there exist two phosphatidylethanolamine biosynthesis pathways. In the visualization, all enzymes that are dark green in colour are membrane-localized. The first pathway synthesizes phosphatidylethanolamine from ethanolamine via the Kennedy pathway. First, the cytosol-localized enzyme choline/ethanolamine kinase catalyzes the conversion of choline into phosphocholine. Second, choline-phosphate cytidylyltransferase, localized to the endoplasmic reticulum membrane, catalyzes the conversion of phosphocholine to CDP-choline. Last, choline/ethanolaminephosphotransferase catalyzes phosphatidylcholine biosynthesis from CDP-choline. It requires either magnesium or manganese ions as cofactors. Phosphatidylethanolamine is also synthesized from phosphatidylserine at the mitochondrial inner membrane by phosphatidylserine decarboxylase. Phosphatidylserine, itself, is synthesized using a base-exchange reaction with phosphatidylcholine. This reaction is catalyzed by phosphatidylserine synthase which is located in the endoplasmic reticulum membrane.

## References
PMID 22791820, PMID 10893425, PMID 19915674, PMID 1618328, PMID 16554811, PMID 15489334, PMID 9083101, PMID 14702039